# Butanoate metabolism - Treponema pallidum subsp. pallidum DAL-1
KEGG pathway tpu00650
Organism: Treponema pallidum subsp. pallidum DAL-1 (Prokaryotes > Bacteria > Spirochaetota > Treponema)
Derived from the reference map by orthology, which does not show that the pathway is active here.
Class: Metabolism > Carbohydrate metabolism

[Reactions]
  Pyruvate => Acetyl-CoA. 2 Reduced ferredoxin + Acetyl-CoA + CO2 + 2 H+ <=> 2 Oxidized ferredoxin + Pyruvate + CoA (R01196, EC 1.2.7.1). Catalysed by pyruvate-ferredoxin/flavodoxin oxidoreductase: TPADAL_0939.
  Glutaconyl-1-CoA => Crotonoyl-CoA. Glutaconyl-1-CoA <=> Crotonoyl-CoA + CO2 (R03028, EC 1.3.8.6, 7.2.4.5). Catalysed by carboxybiotin decarboxylase: oadB (TPADAL_0057).
